One subsystem of AGORA2 Enterococcus faecalis Merz96, a genome-scale metabolic model of Enterococcus faecalis Merz96, version 2.01: 61 reactions and 44 genes.

reaction | equation | compartment | EC | gene rule | PMID
dTDP-4-amino-4,6-dideoxy-D-glucose ammonia-lyase(dTDP-3-oxo-4,6-dideoxy-D-glucose-forming) | dTDP-4-amino-4,6-dideoxy-D-galactose <-> dTDP-3-oxo-4,6-dideoxy-D-glucose + Ammonium | cytosol | - | EFGG_RS12395 or WP_002363108.1 or WP_002368585.1 or EFGG_RS07670 | -
R07384 | CMP + 2 H+ + Plasmenylethanolamine <-> 1-Alkenyl-2-acylglycerol + CDP-ethanolamine(1-) | cytosol | - | EFGG_RS09765 or WP_002368238.1 | -
CDP-glycerol polyglycerophosphate glycerophosphotransferase | N-Acetyl-beta-D-mannosaminyl-1,4-N-acetyl-D- glucosaminyldiphosphoundecaprenol + 45 CDPglycerol <-> 45 CMP + 45 H+ + Prenol-45n teichoic acid | cytosol | - | - | -
D-alanine-polyphosphoribitol ligase | 45 D-alanine + 45 ATP + Prenol-45n teichoic acid -> 45 AMP + 45 H2O + 45 Diphosphate + Prenol-45n teichoic acid-alanine substituted | cytosol | - | EFGG_RS13795 and EFGG_RS13810 and EFGG_RS13800 and (EFGG_RS13805 or WP_002356389.1) | -
Teichoic acid D-alanine substituted export | Peptidoglycan polymer (n-1 subunits) + Prenol-45n teichoic acid-alanine substituted <-> glycerol teichoic acid (n=45), linked, D-ala substituted + Undecaprenyl phosphate | cytosol | - | EFGG_RS16030 and EFGG_RS16025 | -
UDP-N-acetylglucosamine:undecaprenylphosphate N-acetylglucosamine -1-phosphate transferase | UDP-N-acetyl-alpha-D-glucosamine(2-) + Undecaprenyl phosphate -> UMP + Undecaprenyl diphospho N-acetyl-glucosamine | cytosol | 2.7.8.33 | EFGG_RS15970 | -
Minor teichoic acid synthesis (n=30) | H2O + 30 UDP-N-acetyl-D-galactosamine(2-) + 30 UDPglucose <-> minor teichoic acid (acetylgalactosamine glucose phosphate, n=30) + 30 UDP + 30 UMP | cytosol | - | - | -
phospho-N-acetylmuramoyl-pentapeptide-transferase (gamma-glutamate) | UDP-N-acetylmuramoyl-L-alanyl-gamma-D-glutamyl-L-lysyl-D-alanyl-D-alanine + Undecaprenyl phosphate -> Undecaprenyl-diphospho-N-acetylmuramoyl-L-alanyl-gamma-D-glutamyl-L-lysyl-D-alanyl-D-alanine + UMP | cytosol | 2.7.8.13 | WP_002368238.1 or EFGG_RS09765 | -
UDP-N-acetylglucosamine-N-acetylmuramyl-(pentapeptide)pyrophosphoryl-undecaprenol N-acetylglucosamine transferase | Undecaprenyl-diphospho-N-acetylmuramoyl-L-alanyl-gamma-D-glutamyl-L-lysyl-D-alanyl-D-alanine + UDP-N-acetyl-alpha-D-glucosamine(2-) -> H+ + Undecaprenyl-diphospho-N-acetylmuramoyl-(N-acetylglucosamine)-L-alanyl-gamma-D-glutamyl-L-lysyl-D-alanyl-D-alanine + UDP | cytosol | 2.4.1.227 | EFGG_RS09775 or WP_002355896.1 | -
glutamine synthetase (uaaGgla) | ATP + Ammonium + Undecaprenyl-diphospho-N-acetylmuramoyl-(N-acetylglucosamine)-L-alanyl-gamma-D-glutamyl-L-lysyl-D-alanyl-D-alanine -> ADP + H+ + phosphate + Undecaprenyl-diphospho-N-acetylmuramoyl-(N-acetylglucosamine)-L-alanyl-D-isoglutaminyl-L-lysyl-D-alanyl-D-alanine | cytosol | 6.3.1.2 | EFGG_RS16130 | -
phospho-N-acetylmuramoyl-pentapeptide-transferase (meso-2,6-diaminopimelate) | Undecaprenyl phosphate + UDP-N-acetylmuramoyl-L-alanyl-D-glutamyl-meso-2,6-diaminopimeloyl-D-alanyl-D-alanine -> Undecaprenyl-diphospho-N-acetylmuramoyl-L-alanyl-D-glutamyl-meso-2,6-diaminopimeloyl-D-alanyl-D-alanine + UMP | cytosol | 2.7.8.13 | WP_002368238.1 or EFGG_RS09765 | -
UDP-N-acetylglucosamine-N-acetylmuramyl-(pentapeptide)pyrophosphoryl-undecaprenol N-acetylglucosamine transferase | UDP-N-acetyl-alpha-D-glucosamine(2-) + Undecaprenyl-diphospho-N-acetylmuramoyl-L-alanyl-D-glutamyl-meso-2,6-diaminopimeloyl-D-alanyl-D-alanine -> H+ + Undecaprenyl-diphospho-N-acetylmuramoyl-(N-acetylglucosamine)-L-ala-D-glu-meso-2,6-diaminopimeloyl-D-ala-D-ala + UDP | cytosol | 2.4.1.227 | WP_002355896.1 or EFGG_RS09775 | -
glutamine synthetase (uaagmda) | ATP + Ammonium + Undecaprenyl-diphospho-N-acetylmuramoyl-(N-acetylglucosamine)-L-ala-D-glu-meso-2,6-diaminopimeloyl-D-ala-D-ala -> ADP + H+ + phosphate + Undecaprenyl-diphospho-N-acetylmuramoyl-(N-acetylglucosamine)-L-alanyl-D-glutaminyl-meso-2,6-diaminopimeloyl-D-alanyl-D-alanine | cytosol | 6.3.1.2 | EFGG_RS16130 | -
Peptidoglycan subunit synthesis | Peptidoglycan polymer (n-1 subunits) + H+ + Undecaprenyl-diphospho-N-acetylmuramoyl-(N-acetylglucosamine)-L-ala-D-glu-meso-2,6-diaminopimeloyl-D-ala-D-ala -> Peptidoglycan polymer (n subunits) + CO2 + Undecaprenyl diphosphate | cytosol | - | EFGG_RS07970 or EFGG_RS17540 or EFGG_RS20040 | -
undecaprenyl-diphosphatase | H2O + Undecaprenyl diphosphate -> H+ + phosphate + Undecaprenyl phosphate | cytosol | 3.6.1.27 | WP_002356708.1 or EFGG_RS15125 | -
Teichoic acid glucose substituted export | Peptidoglycan polymer (n-1 subunits) + Prenol-45n teichoic acid-glucose substituted <-> glycerol teichoic acid (n=45), linked, glucose substituted + Undecaprenyl phosphate | cytosol | - | EFGG_RS16025 and EFGG_RS16030 | -
Teichoic acid unsubstituted export | Peptidoglycan polymer (n-1 subunits) + Prenol-45n teichoic acid <-> glycerol teichoic acid (n=45), linked, unsubstituted + Undecaprenyl phosphate | cytosol | - | EFGG_RS16030 and EFGG_RS16025 | -
Polyglycerol-phosphate alpha-glucosyltransferase | Prenol-45n teichoic acid + 45 UDPglucose <-> 45 H+ + Prenol-45n teichoic acid-glucose substituted + 45 UDP | cytosol | - | - | -
Ethanolamine ammonia-lyase | Ethanolamine -> Acetaldehyde + Ammonium | cytosol | 4.3.1.7 | EFGG_RS18065 or (WP_002363986.1 or EFGG_RS18070) or (EFGG_RS15470 or WP_002356808.1) | -
glucosamine-1-phosphate N-acetyltransferase | Acetyl-CoA + D-Glucosamine 1-phosphate -> N-Acetyl-D-glucosamine 1-phosphate + CoA + H+ | cytosol | 2.3.1.157 | 565645.4.1158_5_4.peg | -
glutamine synthetase (uaaAgld) | ATP + Ammonium + Undecaprenyl-diphospho-N-acetylmuramoyl-(N-acetylglucosamine)-L-alanyl-D-glutamyl-L-lysyl-D-alanyl-D-alanine -> ADP + H+ + phosphate + Undecaprenyl-diphospho-N-acetylmuramoyl-(N-acetylglucosamine)-L-alanyl-D-glutaminyl-L-lysyl-D-alanyl-D-alanine | cytosol | 6.3.1.2 | EFGG_RS16130 | -
Hexadecanoyl(palmitoyl)-glycerol-3-phosphate O-acyltransferase | Glycerol 3-phosphate + fa6coa,Iso-C16:0 CoA Isohexadecanoyl-CoA <-> 1-hexadecanoyl-sn-glycerol 3-phosphate + CoA | cytosol | - | unknown gene and EFGG_RS11155 | -
isoheptadecanoyl-UDP-glucosyltransferase (monoglucosyl) | 1,2-Diisoheptadecanoyl-sn-glycerol + UDPglucose <-> H+ + Monoglucosyl-1,2 diisoheptadecanoylglycerol + UDP | cytosol | - | - | -
isoheptadecanoyl-UDP-glucosyltransferase (diglucosyl) | Monoglucosyl-1,2 diisoheptadecanoylglycerol + UDPglucose <-> Diglucosyl-1,2 diisoheptadecanoylglycerol + H+ + UDP | cytosol | - | - | -
isoheptadecanoyl-lipoteichoic acid synthesis (n=24), linked, unsubstituted | 24 CDPglycerol + Diglucosyl-1,2 diisoheptadecanoylglycerol <-> 24 CMP + 24 H+ + Isoheptadecanoyllipoteichoic acid (n=24), linked, unsubstituted | cytosol | 2.7.8.12 | - | -
Isoheptadecanoyl-lipoteichoic acid synthesis n=24 linked glucose substituted | Isoheptadecanoyllipoteichoic acid (n=24), linked, unsubstituted + 24 UDPglucose <-> 24 H+ + Isoheptadecanoyllipoteichoic acid (n=24), linked, glucose substituted + 24 UDP | cytosol | - | - | -
Isoheptadecanoyl-lipoteichoic acid synthesis n=24 unlinked D-alanine substituted | 24 D-alanine + 24 ATP + Isoheptadecanoyllipoteichoic acid (n=24), linked, unsubstituted -> 24 AMP + 24 H2O + Isoheptadecanoyllipoteichoic acid (n=24), linked, D-alanine substituted + 24 Diphosphate | cytosol | - | EFGG_RS13810 | -
isoheptadecanoyl-lipoteichoic acid synthesis (n=24), linked, N-acetylglucosamine substituted | Isoheptadecanoyllipoteichoic acid (n=24), linked, unsubstituted + 24 UDP-N-acetyl-alpha-D-glucosamine(2-) <-> 24 H+ + Isoheptadecanoyllipoteichoic acid (n=24), linked, N-acetyl-D-glucosamine + 24 UDP | cytosol | 2.7.8.- | EFGG_RS15970 | -
phosphoglucosamine mutase | D-Glucosamine 1-phosphate <-> D-Glucosamine 6-phosphate | cytosol | 5.4.2.10 | 565645.4.111_3.peg or 565645.4.1363_3.peg or 565645.4.1535_3.peg | -
Stearoyl-glycerol-3-phosphate O-acyltransferase | Glycerol 3-phosphate + Stearoyl-CoA (n-C18:0CoA) -> 1-octadecanoyl-sn-glycerol 3-phosphate + CoA | cytosol | - | EFGG_RS11155 and unknown gene | -
Stearoyl-UDP-glucosyltransferase monoglucosyl | 1,2-Diacyl-sn-glycerol (dioctadecanoyl, n-C18:0) + UDPglucose -> H+ + Monoglucosyl-1,2 distearoylglycerol + UDP | cytosol | - | - | -
Stearoyl-UDP-glucosyltransferase diglucosyl | Monoglucosyl-1,2 distearoylglycerol + UDPglucose -> Diglucosyl-1,2 distearoylglycerol + H+ + UDP | cytosol | - | - | -
stearoyl-lipoteichoic acid synthesis (n=24), linked, unsubstituted | 24 CDPglycerol + Diglucosyl-1,2 distearoylglycerol <-> 24 CMP + 24 H+ + Stearoyllipoteichoic acid (n=24), linked, unsubstituted | cytosol | 2.7.8.12 | - | -
Stearoyl-lipoteichoic acsd synthesis n=24 linked glucose substituted | Stearoyllipoteichoic acid (n=24), linked, unsubstituted + 24 UDPglucose <-> 24 H+ + Stearoyllipoteichoic acid (n=24), linked, glucose substituted + 24 UDP | cytosol | - | - | -
Stearoyl-lipoteichoic acid synthesis n=24 unlinked D-alanine substituted | 24 D-alanine + 24 ATP + Stearoyllipoteichoic acid (n=24), linked, unsubstituted -> 24 AMP + 24 H2O + 24 Diphosphate + Stearoyllipoteichoic acid (n=24), linked, D-alanine substituted | cytosol | - | EFGG_RS13810 | -
stearoyl-lipoteichoic acid synthesis (n=24), linked, N-acetylglucosamine substituted | Stearoyllipoteichoic acid (n=24), linked, unsubstituted + 24 UDP-N-acetyl-alpha-D-glucosamine(2-) <-> 24 H+ + Stearoyllipoteichoic acid (n=24), linked, N-acetyl-D-glucosamine + 24 UDP | cytosol | 2.7.8.- | EFGG_RS15970 | -
Tetradecanoyl-CoA(myristoyl)-glycerol-3-phosphate O-acyltransferase | Glycerol 3-phosphate + Tetradecanoyl-CoA (n-C14:0CoA) <-> 1-tetradecanoyl-sn-glycerol 3-phosphate + CoA | cytosol | - | unknown gene and EFGG_RS11155 | -
DTDP-4-Dehydrorhamnose 3, 5-Epimerase | dTDP-4-dehydro-6-deoxy-alpha-D-glucose(2-) -> dTDP-4-dehydro-6-deoxy-L-mannose(2-) | cytosol | 5.1.3.13 | WP_002369092.1 or EFGG_RS15995 | -
anteisoheptadecanoyl-lipoteichoic acid synthesis (n=24), linked, unsubstituted | 24 CDPglycerol + Diglucosyl-1,2 dianteisoheptadecanoylglycerol <-> Anteisoheptadecanoyllipoteichoic acid (n=24), linked, unsubstituted + 24 CMP + 24 H+ | cytosol | 2.7.8.12 | - | -
Anteisoheptadecanoyl-lipoteichoic acid synthesis n=24 linked glucose substituted | Anteisoheptadecanoyllipoteichoic acid (n=24), linked, unsubstituted + 24 UDPglucose <-> Anteisoheptadecanoyllipoteichoic acid (n=24), linked, glucose substituted + 24 H+ + 24 UDP | cytosol | - | - | -
Anteisoheptadecanoyl-lipoteichoic acid synthesis n=24 unlinked D-alanine substituted | Anteisoheptadecanoyllipoteichoic acid (n=24), linked, unsubstituted + 24 D-alanine + 24 ATP -> Anteisoheptadecanoyllipoteichoic acid (n=24), linked, D-alanine substituted + 24 AMP + 24 H2O + 24 Diphosphate | cytosol | - | EFGG_RS13810 | -
anteisoheptadecanoyl-lipoteichoic acid synthesis (n=24), linked, N-acetylglucosamine substituted | Anteisoheptadecanoyllipoteichoic acid (n=24), linked, unsubstituted + 24 UDP-N-acetyl-alpha-D-glucosamine(2-) <-> Anteisoheptadecanoyllipoteichoic acid (n=24), linked, N-acetyl-D-glucosamine + 24 H+ + 24 UDP | cytosol | 2.7.8.- | EFGG_RS15970 | -
Myristoyl-lipoteichoic acid synthesis n=24 unlinked D-alanine substituted | 24 D-alanine + 24 ATP + Myristoyllipoteichoic acid (n=24), linked, unsubstituted -> 24 AMP + 24 H2O + Myristoyllipoteichoic acid (n=24), linked, D-alanine substituted + 24 Diphosphate | cytosol | - | EFGG_RS13810 | -
Palmitoyl-lipoteichoic acid synthesis n=24 unlinked D-alanine substituted | 24 D-alanine + 24 ATP + Palmitoyllipoteichoic acid (n=24), linked, unsubstituted -> 24 AMP + 24 H2O + Palmitoyllipoteichoic acid (n=24), linked, D-alanine substituted + 24 Diphosphate | cytosol | - | EFGG_RS13810 | -
Anteisopentadecanoyl-lipoteichoic acid synthesis n=24 unlinked D-alanine substituted | Anteisopentadecanoyllipoteichoic acid (n=24), linked, unsubstituted + 24 D-alanine + 24 ATP -> Anteisopentadecanoyllipoteichoic acid (n=24), linked, D-alanine substituted + 24 AMP + 24 H2O + 24 Diphosphate | cytosol | - | EFGG_RS13810 | -
Isotetradecanoyl-lipoteichoic acid synthesis n=24 unlinked D-alanine substituted | 24 D-alanine + 24 ATP + Isotetradecanoyllipoteichoic acid (n=24), linked, unsubstituted -> 24 AMP + 24 H2O + Isotetradecanoyllipoteichoic acid (n=24), linked, D-alanine substituted + 24 Diphosphate | cytosol | - | EFGG_RS13810 | -
Isopentadecanoyl-lipoteichoic acid synthesis n=24 unlinked D-alanine substituted | 24 D-alanine + 24 ATP + Isopentadecanoyllipoteichoic acid (n=24), linked, unsubstituted -> 24 AMP + 24 H2O + Isopentadecanoyllipoteichoic acid (n=24), linked, D-alanine substituted + 24 Diphosphate | cytosol | - | EFGG_RS13810 | -
Isohexadecanoyl-lipoteichoic acid synthesis n=24 unlinked D-alanine substituted | 24 D-alanine + 24 ATP + Isohexadecanoyllipoteichoic acid (n=24), linked, unsubstituted -> 24 AMP + 24 H2O + Isohexadecanoyllipoteichoic acid (n=24), linked, D-alanine substituted + 24 Diphosphate | cytosol | - | EFGG_RS13810 | -
myristoyl-lipoteichoic acid synthesis (n=24), linked, N-acetylglucosamine substituted | Myristoyllipoteichoic acid (n=24), linked, unsubstituted + 24 UDP-N-acetyl-alpha-D-glucosamine(2-) <-> 24 H+ + Myristoyllipoteichoic acid (n=24), linked, N-acetyl-D-glucosamine + 24 UDP | cytosol | 2.7.8.- | EFGG_RS15970 | -
palmitoyl-lipoteichoic acid synthesis (n=24), linked, N-acetylglucosamine substituted | Palmitoyllipoteichoic acid (n=24), linked, unsubstituted + 24 UDP-N-acetyl-alpha-D-glucosamine(2-) <-> 24 H+ + Palmitoyllipoteichoic acid (n=24), linked, N-acetyl-D-glucosamine + 24 UDP | cytosol | 2.7.8.- | EFGG_RS15970 | -
anteisopentadecanoyl-lipoteichoic acid synthesis (n=24), linked, N-acetylglucosamine substituted | Anteisopentadecanoyllipoteichoic acid (n=24), linked, unsubstituted + 24 UDP-N-acetyl-alpha-D-glucosamine(2-) <-> Anteisopentadecanoyllipoteichoic acid (n=24), linked, N-acetyl-D-glucosamine + 24 H+ + 24 UDP | cytosol | 2.7.8.- | EFGG_RS15970 | -
isotetradecanoyl-lipoteichoic acid synthesis (n=24), linked, N-acetylglucosamine substituted | Isotetradecanoyllipoteichoic acid (n=24), linked, unsubstituted + 24 UDP-N-acetyl-alpha-D-glucosamine(2-) <-> 24 H+ + Isotetradecanoyllipoteichoic acid (n=24), linked, N-acetyl-D-glucosamine + 24 UDP | cytosol | 2.7.8.- | EFGG_RS15970 | -
isopentadecanoyl-lipoteichoic acid synthesis (n=24), linked, N-acetylglucosamine substituted | Isopentadecanoyllipoteichoic acid (n=24), linked, unsubstituted + 24 UDP-N-acetyl-alpha-D-glucosamine(2-) <-> 24 H+ + Isopentadecanoyllipoteichoic acid (n=24), linked, N-acetyl-D-glucosamine + 24 UDP | cytosol | 2.7.8.- | EFGG_RS15970 | -
isohexadecanoyl-lipoteichoic acid synthesis (n=24), linked, N-acetylglucosamine substituted | Isohexadecanoyllipoteichoic acid (n=24), linked, unsubstituted + 24 UDP-N-acetyl-alpha-D-glucosamine(2-) <-> 24 H+ + Isohexadecanoyllipoteichoic acid (n=24), linked, N-acetyl-D-glucosamine + 24 UDP | cytosol | 2.7.8.- | EFGG_RS15970 | -
UDP-N-acetylenolpyruvoylglucosamine reductase | H+ + NADPH + UDP-N-acetyl-3-O-(1-carboxyvinyl)-D-glucosamine -> NADP+ + UDP-N-acetylmuramate | cytosol | 1.1.1.158 | EFGG_RS13870 or WP_002356404.1 | -
UDP-N-acetylmuramoyl-L-alanine synthetase | L-alanine + ATP + UDP-N-acetylmuramate -> ADP + H+ + phosphate + UDP-N-acetylmuramoyl-L-alanine | cytosol | 6.3.2.8 | EFGG_RS16760 | -
UDP-N-acetylmuramoyl-L-alanyl-D-glutamate synthetase | ATP + D-Glutamate + UDP-N-acetylmuramoyl-L-alanine -> ADP + H+ + phosphate + UDP-N-acetylmuramoyl-L-alanyl-D-glutamate | cytosol | 6.3.2.9 | EFGG_RS09770 or WP_002368239.1 | -
UDP-N-acetylmuramoyl-L-alanyl-D-glutamate:L-lysine ligase | ATP + L-lysine + UDP-N-acetylmuramoyl-L-alanyl-D-glutamate <-> ADP + H+ + phosphate + UDP-N-acetylmuramoyl-L-alanyl-alpha-D-glutamyl-L-lysine | cytosol | - | EFGG_RS13600 or WP_002384041.1 | -
UDP-N-acetylmuramoyl-L-alanyl-D-glutamyl-meso-2,6-diaminopimelate synthetase | meso-2,6-Diaminoheptanedioate + ATP + UDP-N-acetylmuramoyl-L-alanyl-D-glutamate -> ADP + H+ + phosphate + UDP-N-acetylmuramoyl-L-alanyl-D-gamma-glutamyl-meso-2,6-diaminopimelate | cytosol | 6.3.2.13 | WP_002368328.1 | -
UDP-N-acetylmuramoyl-L-alanyl-D-glutamyl-meso-2,6-diaminopimeloyl-D-alanyl-D-alanine synthetase | D-Alanyl-D-alanine + ATP + UDP-N-acetylmuramoyl-L-alanyl-D-gamma-glutamyl-meso-2,6-diaminopimelate -> ADP + H+ + phosphate + UDP-N-acetylmuramoyl-L-alanyl-D-glutamyl-meso-2,6-diaminopimeloyl-D-alanyl-D-alanine | cytosol | 6.3.2.15 | WP_002355722.1 | -
Undecaprenyl diphosphate synthase | Farnesyl diphosphate + 8 Isopentenyl diphosphate -> 8 Diphosphate + Undecaprenyl diphosphate | cytosol | 2.5.1.31 | EFGG_RS14915 | -

Subsystem: Cell wall biosynthesis